One subsystem of KBase model GCF_000317855.1, a genome-scale metabolic model of Streptococcus dysgalactiae subsp. equisimilis AC-2713: 10 reactions and 4 genes.
The model file names no subsystems; reactions are grouped by the subsystem or pathway that their identifiers have in BiGG, VMH, KEGG or MetaCyc, so a group may be only a fragment of its pathway.

- NAD + 2-methyl-3-hydroxy-butyryl-CoA ⇌ NADH + H+ + 2-Methylacetoacetyl-CoA in the cytosol. (2S,3S)-3-hydroxy-2-methylbutanoyl-CoA:NAD+ oxidoreductase (EC 1.1.1.178, 1.1.1.35), encoded by SDSE_RS18800.
- Acetyl-CoA + Propionyl-CoA ⇌ CoA + 2-Methylacetoacetyl-CoA in the cytosol. acetyl-CoA:propanoyl-CoA 2-C-acetyltransferase (EC 2.3.1.16, 2.3.1.9), encoded by SDSE_RS13375 and SDSE_RS18990.
- 2-Oxoglutarate + L-Isoleucine ⇌ L-Glutamate + 3MOP in the cytosol. L-Isoleucine:2-oxoglutarate aminotransferase (EC 2.6.1.42), encoded by SDSE_RS15970.
- 2-Oxoglutarate + L-Valine ⇌ L-Glutamate + 3-Methyl-2-oxobutanoate in the cytosol. L-Valine:2-oxoglutarate aminotransferase (EC 2.6.1.42, 2.6.1.6), encoded by SDSE_RS15970.
- 2-Oxoglutarate + L-Leucine ⇌ L-Glutamate + 4MOP in the cytosol. L-Leucine:2-oxoglutarate aminotransferase (EC 2.6.1.42, 2.6.1.6, 2.6.1.67), encoded by SDSE_RS15970.
- H2O + Methacrylyl-CoA ⇌ (S)-3-Hydroxyisobutyryl-CoA in the cytosol. (S)-3-Hydroxyisobutyryl-CoA hydro-lyase (EC 4.2.1.17), encoded by SDSE_RS18800 or SDSE_RS18800.
- 2-methyl-3-hydroxy-butyryl-CoA ⇌ H2O + Tiglyl-CoA in the cytosol. (2S,3S)-3-Hydroxy-2-methylbutanoyl-CoA hydro-liase (EC 4.2.1.17), encoded by SDSE_RS18800.
- HMG-CoA → H2O + 3-Methylglutaconyl-CoA in the cytosol. (S)-3-Hydroxy-3-methylglutaryl-CoA hydro-lyase (trans-3-methylglutaconyl-CoA-forming) (EC 4.2.1.18), no gene assigned.
- ADP + Phosphate + H+ + 3-Methylglutaconyl-CoA → ATP + H2CO3 + Dimethylacryloyl-CoA in the cytosol. 3-Methylcrotonoyl-CoA:carbon-dioxide ligase (ADP-forming) (EC 6.4.1.4), no gene assigned.
- FADH2 + Dimethylacryloyl-CoA → FAD + H+ + Isovaleryl-CoA in the cytosol. 3-Methylbutanoyl-CoA:(acceptor) 2,3-oxidoreductase (EC 1.3.8.4, 1.3.99.10, 1.3.99.3), no gene assigned.

Subsystem: Valine, leucine and isoleucine degradation